1737424.61 (emmamglass/ProbioticsAndWomensHealth): Tryptophan metabolism
Organism: Blautia massiliensis (ex Durand et al. 2017)
8 reactions and 6 genes.
The model file names no subsystems; reactions are grouped by the subsystem or pathway that their identifiers have in BiGG, VMH, KEGG or MetaCyc, so a group may be only a fragment of its pathway.
Gene identifiers with a prefix, such as rum:CK1_37570, appear to be sequence matches in KEGG and can belong to other species.

1. 5-Hydroxyindoleacetaldehyde:NAD+ oxidoreductase (rxn33432_c), EC 1.2.1.3
   5-Hydroxyindoleacetaldehyde + H2O + NAD <-> 5-Hydroxyindoleacetate + NADH + 2 H+  (cytosol)
   Genes: rum:CK1_37570

2. Indole-3-acetaldehyde:NAD+ oxidoreductase (rxn31901_c), EC 1.2.1.3
   Indoleacetaldehyde + H2O + NAD <-> Indoleacetate + NADH + 2 H+  (cytosol)
   Genes: rum:CK1_37570

3. 2-Aminomuconate Aminohydrolase (rxn02743_c), EC 3.5.99.5
   o-Aminomuconate + H2O -> 4-Oxalocrotonate + NH3  (cytosol)
   Genes: rhd:R2APBS1_1169

4. Indole Acetamide Hydrolase (rxn38702_c), EC 3.5.1.4
   Indole-3-acetamide + H2O -> NH3 + Indoleacetate  (cytosol)
   Genes: lagg:B0E33_10030 or vei:Veis_0353

5. Arylformamidase (rxn34212_c), EC 3.5.1.9
   N-Formylkynurenine + H2O <-> L-Kynurenine + Formate + H+  (cytosol)
   Genes: lrs:PX52LOC_03170

6. Aryl-formylamine amidohydrolase (rxn03362_c), EC 3.5.1.9
   5-Hydroxy-N-formylkynurenine + H2O <-> 5-Hydroxykynurenine + Formate + H+  (cytosol)
   Genes: lrs:PX52LOC_03170

7. N-Formylanthranilate amidohydrolase (rxn00729_c), EC 3.5.1.9
   Formylanthranilate + H2O <-> Formate + H+ + Anthranilate  (cytosol)
   Genes: lrs:PX52LOC_03170

8. Hydorogen-peroxide:hydrogen-peroxide oxidoreductase (rxn11962_c), EC 1.11.1.21, 1.11.1.6
   2 3-Hydroxyanthranilate + 4 O2 -> 2 O2- + Cinnavalininate + 2 H2O2 + 2 H+  (cytosol)
   Genes: rsa:RSal33209_0845